Organism: Leptospira borgpetersenii serovar Hardjo-bovis JB197
Category: Metabolite Pathway / Metabolic
Propagated by homology from SMP0653534

## Summary
The metabolism of 1-Acyl-sn-glycero-3-phosphoethanolamine compounds represents a tightly coordinated sequence of biosynthetic and degradative processes that connect lipid metabolism with central carbon pathways such as glycolysis. The pathway typically begins with the formation of glycerol 3-phosphate, generated through the NADPH-dependent reduction of dihydroxyacetone phosphate (DHAP) by glycerol-3-phosphate dehydrogenase, linking the lipid pathway to glycolytic intermediates. This glycerol 3-phosphate then serves as a foundational scaffold for phospholipid biosynthesis. In the first acylation step, glycerol-3-phosphate acyltransferase transfers an acyl group from a corresponding acyl-CoA (such as lauroyl-, myristoyl-, or palmitoyl-CoA) to the sn-1 position, producing a lysophosphatidic acid (LysoPA) species. A second acyl chain, typically unsaturated, is added at the sn-2 position by 1-acylglycerol-3-phosphate O-acyltransferase, forming a fully acylated phosphatidic acid (PA). This PA is then activated by CDP-diglyceride synthetase using cytidine triphosphate (CTP) to yield CDP-diacylglycerol (CDP-DG), a key intermediate in the biosynthesis of phospholipids. Through the action of phosphatidylserine synthase, L-serine is incorporated to form phosphatidylserine (PS), which is subsequently decarboxylated by phosphatidylserine decarboxylase to produce phosphatidylethanolamine (PE). This PE can then undergo N-acylation of its ethanolamine headgroup, catalyzed by phospholipase A1, which transfers an additional acyl group (often saturated) from an acyl-CoA to form 1-Acyl-sn-glycero-3-phosphoethanolamine (N-acyl-PE). At this point, the N-acyl-PE molecule may function as a membrane-associated signaling or structural lipid. However, it can also be routed back into central metabolism. Glycerophosphoryl diester phosphodiesterase hydrolyzes the compound to yield 1-acyl-sn-glycerol 3-phosphate, ethanolamine, and a proton. The liberated ethanolamine is further catabolized by ethanolamine ammonia-lyase, which converts it into acetaldehyde and ammonia. Acetaldehyde is then oxidized by acetaldehyde dehydrogenase in the presence of NAD⁺ and Coenzyme A to form acetyl-CoA, a core metabolic intermediate that feeds directly into the TCA cycle or glycolysis via the acetyl-CoA.

Pathway: 2-Acyl-sn-glycero-3-phosphoglycerol (N-C14:1) metabolism (SMP0711063)